One subsystem of L_lactis_3A (DriesClose/Validation-PaRMMoSaHN), a genome-scale metabolic model of an organism or community that the file does not name: 57 reactions and 2 genes.

1. 2,5-dioxopentanoate:NADP+ 5-oxidoreductase, EC 1.2.1.3, 1.1.1.70
   H2O + NADP + 2,5-Dioxopentanoate <=> 2 H+ + 2-Oxoglutarate + NADPH  (cytosol)
   Genes: EABAIN_11850
   KEGG R00264; MetaNetX MNXR106443

2. Acetaldehyde:NAD+ oxidoreductase, EC 1.2.1.3, 1.1.1.70
   H2O + NAD + Acetaldehyde => 2 H+ + NADH + Acetate  (cytosol)
   Genes: EABAIN_11850
   KEGG R00710; MetaNetX MNXR95749

3. 3-aminopropanal:NAD+ oxidoreductase, EC 1.2.1.3, 1.1.1.70
   2 H+ + NADH + beta-Alanine <=> H2O + NAD + 3-Aminopropanal  (cytosol)
   Genes: EABAIN_11850
   KEGG R00904; MetaNetX MNXR95748

4. Butanoate:CoA ligase (AMP-forming), EC 6.2.1.2, 6.2.1.3
   ATP + CoA + Butyrate => PPi + H+ + AMP + Butyryl-CoA  (cytosol)
   Genes: EABAIN_03965
   KEGG R01176; MetaNetX MNXR106852

5. Palmitate:CoA ligase (AMP-forming), EC 6.2.1.2, 6.2.1.3
   ATP + CoA + Palmitate => PPi + H+ + AMP + Palmitoyl-CoA  (cytosol)
   Genes: EABAIN_03965
   KEGG R01280; MetaNetX MNXR99153

6. D-Glyceraldehyde:NAD+ oxidoreductase, EC 1.2.1.3, 1.1.1.70
   H2O + NAD + D-Glyceraldehyde => 2 H+ + NADH + Glycerate  (cytosol)
   Genes: EABAIN_11850
   KEGG R01752; MetaNetX MNXR100310

7. 4-Aminobutyraldehyde:NAD+ oxidoreductase, EC 1.2.1.3, 1.1.1.70
   H2O + NADP + 4-Aminobutanal => 2 H+ + NADPH + GABA  (cytosol)
   Genes: EABAIN_11850
   KEGG R01986; MetaNetX MNXR94991

8. 4-aminobutanal:NAD+ 1-oxidoreductase, EC 1.2.1.3, 1.1.1.70
   H2O + NAD + 4-Aminobutanal => 2 H+ + NADH + GABA  (cytosol)
   Genes: EABAIN_11850
   KEGG R02549; MetaNetX MNXR95191

9. Indole-3-acetaldehyde:NAD+ oxidoreductase, EC 1.2.1.3, 1.1.1.70
   H2O + NAD + Indoleacetaldehyde <=> 2 H+ + NADH + Indoleacetate  (cytosol)
   Genes: EABAIN_11850
   KEGG R02678; MetaNetX MNXR95744

10. 2-Propyn-1-al:NAD+ oxidoreductase, EC 1.2.1.3, 1.1.1.70
   H2O + NAD + 2-Propyn-1-al <=> 2 H+ + NADH + Propynoate  (cytosol)
   Genes: EABAIN_11850
   KEGG R02940; MetaNetX MNXR107839

11. D-Glucuronolactone:NAD+ oxidoreductase, EC 1.2.1.3, 1.1.1.70
   2 H2O + NAD + Glucurone => 3 H+ + NADH + D-Glucarate  (cytosol)
   Genes: EABAIN_11850
   KEGG R02957; MetaNetX MNXR95753

12. 4-Trimethylammoniobutanal:NAD+ 1-oxidoreductase, EC 1.2.1.3, 1.1.1.70
   H2O + NAD + 4-Trimethylammoniobutanal <=> 2 H+ + NADH + gamma-butyrobetaine  (cytosol)
   Genes: EABAIN_11850
   KEGG R03283; MetaNetX MNXR108074

13. 3,4-Dihydroxyphenylacetaldehyde:NAD+ oxidoreductase, EC 1.2.1.3, 1.1.1.70
   H2O + NAD + Protocatechuatealdehyde <=> 2 H+ + NADH + Homoprotocatechuate  (cytosol)
   Genes: EABAIN_11850
   KEGG R03300; MetaNetX MNXR94831

14. (S)-Methylmalonate semialdehyde:NAD+ oxidoreductase, EC 1.2.1.3, 1.1.1.70
   H2O + NAD + 3-Oxo-2-methylpropanoate <=> 2 H+ + NADH + Methylmalonate  (cytosol)
   Genes: EABAIN_11850

15. Imidazole acetaldehyde:NAD+ oxidoreductase, EC 1.2.1.3, 1.1.1.70
   H2O + NAD + Imidazole acetaldehyde <=> 2 H+ + NADH + 4-Imidazoleacetate  (cytosol)
   Genes: EABAIN_11850
   KEGG R04065; MetaNetX MNXR95745

16. 3alpha,7alpha-Dihydroxy-5beta-cholestan-26-al:NAD+ oxidoreductase, EC 1.2.1.3, 1.1.1.70
   H2O + NAD + 3alpha,7alpha-Dihydroxy-5beta-cholestan-26-al <=> 2 H+ + NADH + 3alpha,7alpha-Dihydroxy-5beta-cholestanate  (cytosol)
   Genes: EABAIN_11850
   KEGG R04506; MetaNetX MNXR108934

17. 3,4-Dihydroxymandelaldehyde:NAD+ oxidoreductase, EC 1.2.1.3, 1.1.1.70
   H2O + NAD + 3,4-Dihydroxymandelaldehyde <=> 2 H+ + NADH + Dihydroxymandelic acid  (cytosol)
   Genes: EABAIN_11850
   KEGG R04882; MetaNetX MNXR109188

18. 3-Methoxy-4-hydroxyphenylglycolaldehyde:NAD+ oxidoreductase, EC 1.2.1.3, 1.1.1.70
   H2O + NAD + 3-Methoxy-4-hydroxyphenylglycolaldehyde <=> 2 H+ + NADH + Vanillylmandelic acid  (cytosol)
   Genes: EABAIN_11850
   KEGG R04891; MetaNetX MNXR109196

19. 5-Hydroxyindoleacetaldehyde:NAD+ oxidoreductase, EC 1.2.1.3, 1.1.1.70
   H2O + NAD + 5-Hydroxyindoleacetaldehyde <=> 2 H+ + NADH + 5-Hydroxyindoleacetate  (cytosol)
   Genes: EABAIN_11850
   KEGG R04903; MetaNetX MNXR109205

20. N4-Acetylaminobutanal:NAD+ oxidoreductase, EC 1.2.1.3, 1.1.1.70
   H2O + NAD + N4-Acetylaminobutanal <=> 2 H+ + NADH + 4-Acetamidobutanoate  (cytosol)
   Genes: EABAIN_11850
   KEGG R05050; MetaNetX MNXR101805

21. Chloroacetaldehyde:NAD+ oxidoreductase, EC 1.2.1.3, 1.1.1.70
   H2O + NAD + 2-Chloroethanal <=> 2 H+ + NADH + Chloroacetic acid  (cytosol)
   Genes: EABAIN_11850
   KEGG R05286; MetaNetX MNXR109457

22. Aldehyde:NAD+ oxidoreductase, EC 1.2.1.3, 1.1.1.70
   H2O + NAD + Perillaldehyde <=> 2 H+ + NADH + Perillic acid  (cytosol)
   Genes: EABAIN_11850
   KEGG R06366; MetaNetX MNXR110183

23. FACOAL140(ISO), EC 6.2.1.2, 6.2.1.3
   ATP + CoA + fa1 => PPi + AMP + fa1coa  (cytosol)
   Genes: EABAIN_03965

24. FACOAL150(anteiso), EC 6.2.1.2, 6.2.1.3
   ATP + CoA + fa4 => PPi + AMP + fa4coa  (cytosol)
   Genes: EABAIN_03965

25. FACOAL150(ISO), EC 6.2.1.2, 6.2.1.3
   ATP + CoA + fa3 => PPi + AMP + fa3coa  (cytosol)
   Genes: EABAIN_03965

26. FACOAL160(ISO), EC 6.2.1.2, 6.2.1.3
   ATP + CoA + fa6 => PPi + AMP + fa6coa  (cytosol)
   Genes: EABAIN_03965

27. FACOAL170(anteiso), EC 6.2.1.2, 6.2.1.3
   ATP + CoA + fa12 => PPi + AMP + fa12coa  (cytosol)
   Genes: EABAIN_03965

28. FACOAL170(ISO), EC 6.2.1.2, 6.2.1.3
   ATP + CoA + fa11 => PPi + AMP + fa11coa  (cytosol)
   Genes: EABAIN_03965

29. acyl-coenzyme A ligase, EC 6.2.1.2, 6.2.1.3
   ATP + CoA + Myristic acid => PPi + H+ + AMP + Myristoyl-CoA  (cytosol)
   Genes: EABAIN_03965

30. fatty-acid-CoA ligase (decanoate transport via vectoral Co-A coupling), EC 6.2.1.2, 6.2.1.3
   ATP [cytosol] + CoA [cytosol] + H+ [extracellular space] + Decanoate [extracellular space] => PPi [cytosol] + 2 H+ [cytosol] + AMP [cytosol] + Decanoyl-CoA [cytosol]
   Genes: EABAIN_03965

31. fatty-acid-CoA ligase (dodecanoate transport via vectoral Co-A coupling), EC 6.2.1.2, 6.2.1.3
   ATP [cytosol] + CoA [cytosol] + H+ [extracellular space] + ddca [extracellular space] => PPi [cytosol] + 2 H+ [cytosol] + AMP [cytosol] + Lauroyl-CoA [cytosol]
   Genes: EABAIN_03965

32. fatty-acid-CoA ligase (tetradecanoate transport via vectoral Co-A coupling), EC 6.2.1.2, 6.2.1.3
   ATP [cytosol] + CoA [cytosol] + H+ [extracellular space] + Myristic acid [extracellular space] => PPi [cytosol] + 2 H+ [cytosol] + AMP [cytosol] + Myristoyl-CoA [cytosol]
   Genes: EABAIN_03965

33. fatty-acid-CoA ligase (tetradecenoate transport via vectoral Co-A coupling), EC 6.2.1.2, 6.2.1.3
   ATP [cytosol] + CoA [cytosol] + H+ [extracellular space] + tetradecenoate [extracellular space] => PPi [cytosol] + H+ [cytosol] + AMP [cytosol] + Tetradecenoyl-CoA [cytosol]
   Genes: EABAIN_03965

34. fatty-acid-CoA ligase (hexadecanoate transport via vectoral Co-A coupling), EC 6.2.1.2, 6.2.1.3
   ATP [cytosol] + CoA [cytosol] + H+ [extracellular space] + Palmitate [extracellular space] => PPi [cytosol] + 2 H+ [cytosol] + AMP [cytosol] + Palmitoyl-CoA [cytosol]
   Genes: EABAIN_03965

35. fatty-acid-CoA ligase (hexadecenoate transport via vectoral Co-A coupling), EC 6.2.1.2, 6.2.1.3
   ATP [cytosol] + CoA [cytosol] + H+ [extracellular space] + hexadecenoate [extracellular space] => PPi [cytosol] + H+ [cytosol] + AMP [cytosol] + Hexadecenoyl-CoA [cytosol]
   Genes: EABAIN_03965

36. fatty-acid-CoA ligase (octadecanoate transport via vectoral Co-A coupling), EC 6.2.1.2, 6.2.1.3
   ATP [cytosol] + CoA [cytosol] + H+ [extracellular space] + ocdca [extracellular space] => PPi [cytosol] + 2 H+ [cytosol] + AMP [cytosol] + strcoa [cytosol]
   Genes: EABAIN_03965

37. fatty-acid-CoA ligase (octadecenoate transport via vectoral Co-A coupling), EC 6.2.1.2, 6.2.1.3
   ATP [cytosol] + CoA [cytosol] + H+ [extracellular space] + octadecenoate [extracellular space] => PPi [cytosol] + H+ [cytosol] + AMP [cytosol] + Octadecenoyl-CoA [cytosol]
   Genes: EABAIN_03965

38. fatty-acid-CoA ligase (hexanoate transport via vectoral Co-A coupling), EC 6.2.1.2, 6.2.1.3
   ATP [cytosol] + CoA [cytosol] + H+ [extracellular space] + Hexanoate [extracellular space] => PPi [cytosol] + 2 H+ [cytosol] + AMP [cytosol] + Hexanoyl-CoA [cytosol]
   Genes: EABAIN_03965

39. fatty-acid-CoA ligase (octanoate transport via vectoral Co-A coupling), EC 6.2.1.2, 6.2.1.3
   ATP [cytosol] + CoA [cytosol] + H+ [extracellular space] + octanoate [extracellular space] => PPi [cytosol] + 2 H+ [cytosol] + AMP [cytosol] + Octanoyl-CoA [cytosol]
   Genes: EABAIN_03965

40. fatty-acid--CoA ligase (octadecynoate), EC 6.2.1.2, 6.2.1.3
   ATP + CoA + octadecynoate => PPi + AMP + Octadecynoyl-CoA  (cytosol)
   Genes: EABAIN_03965

41. acyl-coenzyme A ligase, EC 6.2.1.2, 6.2.1.3
   ATP + CoA + ocdca => PPi + H+ + AMP + strcoa  (cytosol)
   Genes: EABAIN_03965
   MetaNetX MNXR99164

42. acyl-coenzyme A ligase, EC 6.2.1.2, 6.2.1.3
   ATP + CoA + ddca => PPi + H+ + AMP + Lauroyl-CoA  (cytosol)
   Genes: EABAIN_03965
   MetaNetX MNXR120051

43. fatty-acid--CoA ligase (decanoate), peroxisomal, EC 6.2.1.2, 6.2.1.3
   ATP + CoA + Decanoate => PPi + H+ + AMP + Decanoyl-CoA  (cytosol)
   Genes: EABAIN_03965
   MetaNetX MNXR118203

44. 1-octanal dehydrogenase (NAD+), EC 1.2.1.3, 1.1.1.70
   H2O + NAD + octanal <=> 2 H+ + NADH + octanoate  (cytosol)
   Genes: EABAIN_11850
   MetaNetX MNXR95760

45. octanoyl-CoA ligase, EC 6.2.1.2, 6.2.1.3
   ATP + CoA + octanoate => PPi + H+ + AMP + Octanoyl-CoA  (cytosol)
   Genes: EABAIN_03965
   MetaNetX MNXR99205

46. fatty aldehyde dehydrogenase, EC 1.2.1.3, 1.1.1.70
   H2O + NAD + 1-Octanal <=> 2 H+ + NADH + octanoate  (cytosol)
   Genes: EABAIN_11850

47. fatty-acid--CoA ligase (Iso-C16:1), EC 6.2.1.2, 6.2.1.3
   ATP + CoA + Fatty acid (Iso-C16:1) <=> PPi + H+ + AMP + Iso-C16:1 CoA  (cytosol)
   Genes: EABAIN_03965

48. fatty-acid--CoA ligase (anteiso-C17:1), EC 6.2.1.2, 6.2.1.3
   ATP + CoA + Fatty acid (Anteiso-C17:1) <=> PPi + H+ + AMP + Anteiso-C17:1 CoA  (cytosol)
   Genes: EABAIN_03965

49. fatty-acid--CoA ligase (Iso-C17:1), EC 6.2.1.2, 6.2.1.3
   ATP + CoA + Fatty acid (Iso-C17:1) <=> PPi + H+ + AMP + Iso-C17:1 CoA  (cytosol)
   Genes: EABAIN_03965

50. fatty-acid--CoA ligase (Iso-C14:0), EC 6.2.1.2, 6.2.1.3
   ATP + CoA + fa1 => PPi + AMP + Iso-C14:0 CoA  (cytosol)
   Genes: EABAIN_03965

51. fatty-acid--CoA ligase (anteiso-C15:0), EC 6.2.1.2, 6.2.1.3
   ATP + CoA + fa4 => PPi + AMP + Anteiso-C15:0 CoA  (cytosol)
   Genes: EABAIN_03965

52. fatty-acid--CoA ligase (Iso-C15:0), EC 6.2.1.2, 6.2.1.3
   ATP + CoA + fa3 => PPi + AMP + Iso-C15:0 CoA  (cytosol)
   Genes: EABAIN_03965

53. fatty-acid--CoA ligase (Iso-C16:0), EC 6.2.1.2, 6.2.1.3
   ATP + CoA + fa6 => PPi + AMP + Iso-C16:0 CoA  (cytosol)
   Genes: EABAIN_03965

54. fatty-acid--CoA ligase (Iso-C17:0), EC 6.2.1.2, 6.2.1.3
   ATP + CoA + fa11 => PPi + AMP + Iso-C17:0 CoA  (cytosol)
   Genes: EABAIN_03965

55. acyl coa transferase (c18:1(c9)), EC 6.2.1.2, 6.2.1.3
   ATP + CoA + Oleate => PPi + H+ + AMP + cis-octadec-9-enoyl-coa  (cytosol)
   Genes: EABAIN_03965
   MetaNetX MNXR122919

56. 3-Butyn-1-al:NAD+ oxidoreductase, EC 1.2.1.3, 1.1.1.70
   H2O + NAD + 3-Butyn-1-al <=> 2 H+ + NADH + 3-Butynoate  (cytosol)
   Genes: EABAIN_11850

57. ALDEHYDE DEHYDROGENASE, EC 1.2.1.3, 1.1.1.70
   H2O + NAD + 2-Oxopropanal => 2 H+ + Pyruvate + NADH  (cytosol)
   Genes: EABAIN_11850

Subsystem: fatty acid alpha-oxidation II